Cardiolipin Biosynthesis CL(i-12:0/i-15:0/i-24:0/i-19:0) (SMP0052350, PW053258)

Organism: Homo sapiens
Category: Disease

Description:
Cardiolipin (CL) is an important component of the inner mitochondrial membrane where it constitutes about 20% of the total lipid composition. It is essential for the optimal function of numerous enzymes that are involved in mitochondrial energy metabolism. (Wikipedia) Cardiolipin biosynthesis occurs mainly in the mitochondria, but there also exists an alternative synthesis route for CDP-diacylglycerol that takes place in the endoplasmic reticulum. This second route may supplement this pathway. All membrane-localized enzymes are coloured dark green in the image. First, dihydroxyacetone phosphate (or glycerone phosphate) from glycolysis is used by the cytosolic enzyme glycerol-3-phosphate dehydrogenase [NAD(+)] to synthesize sn-glycerol 3-phosphate. Second, the mitochondrial outer membrane enzyme glycerol-3-phosphate acyltransferase esterifies an acyl-group to the sn-1 position of sn-glycerol 3-phosphate to form 1-acyl-sn-glycerol 3-phosphate (lysophosphatidic acid or LPA). Third, the enzyme 1-acyl-sn-glycerol-3-phosphate acyltransferase converts LPA into phosphatidic acid (PA or 1,2-diacyl-sn-glycerol 3-phosphate) by esterifying an acyl-group to the sn-2 position of the glycerol backbone. PA is then transferred to the inner mitochondrial membrane to continue cardiolipin synthesis. Fourth, magnesium-dependent phosphatidate cytidylyltransferase catalyzes the conversion of PA into CDP-diacylglycerol. Fifth, CDP-diacylglycerol--glycerol-3-phosphate 3-phosphatidyltransferase synthesizes phosphatidylglycerophosphate (PGP). Sixth, phosphatidylglycerophosphatase and protein-tyrosine phosphatase dephosphorylates PGP to form phosphatidylglycerol (PG). Last, cardiolipin synthase catalyzes the synthesis of cardiolipin by transferring a phosphatidyl group from a second CDP-diacylglycerol to PG. It requires a divalent metal cation cofactor. Newly synthesized cardiolipins undergo remodeling, a process carried out by the enzyme tafazzin. A mutated tafazzin gene disrupts this post-synthetic remodeling and causes Barth syndrome (BTHS), an X-linked human disease (PMID: 16973164). BTHS patients seem to lack acyl specificity and consequently, many potential cardiolipin species can exist (PMID: 16226238).

Steps:
1. NADH + Dihydroxyacetone phosphate + Hydrogen Ion => NAD + Glycerol 3-phosphate; catalyst: Glycerol-3-phosphate dehydrogenase [NAD(+)], cytoplasmic (GPD1)
2. Isododecanoyl-CoA + Glycerol 3-phosphate => Coenzyme A + LPA(i-12:0/0:0); catalyst: Glycerol-3-phosphate acyltransferase 1, mitochondrial (GPAM)
3. LPA(i-12:0/0:0) + Isopentadecanoyl-CoA => Coenzyme A + PA(i-12:0/i-15:0); catalyst: 1-acyl-sn-glycerol-3-phosphate acyltransferase epsilon (AGPAT5)
4. Cytidine triphosphate + PA(i-12:0/i-15:0) => Pyrophosphate + CDP-DG(i-12:0/i-15:0); catalyst: Phosphatidate cytidylyltransferase 2 (CDS2); EC 2.7.7.41
5. Glycerol 3-phosphate + CDP-DG(i-12:0/i-15:0) => PGP(i-12:0/i-15:0) + Cytidine monophosphate; catalyst: CDP-diacylglycerol--glycerol-3-phosphate 3-phosphatidyltransferase, mitochondrial (PGS1); EC 2.7.8.5
6. PGP(i-12:0/i-15:0) + Water => PG(i-12:0/i-15:0) + Phosphate; catalyst: Phosphatidylglycerophosphatase and protein-tyrosine phosphatase 1 (PTPMT1)
7. CDP-DG(i-24:0/i-19:0) + PG(i-12:0/i-15:0) => Cytidine monophosphate + CL(i-12:0/i-15:0/i-24:0/i-19:0); catalyst: Cardiolipin synthase (CRLS1)

Linked pathways:
Glycolysis via Dihydroxyacetone phosphate

Proteins:
Phosphatidate cytidylyltransferase 2 (CDS2, O95674); Cardiolipin synthase (CRLS1, Q9UJA2); CDP-diacylglycerol--glycerol-3-phosphate 3-phosphatidyltransferase, mitochondrial (PGS1, Q32NB8); Glycerol-3-phosphate acyltransferase 1, mitochondrial (GPAM, Q9HCL2); Glycerol-3-phosphate dehydrogenase [NAD(+)], cytoplasmic (GPD1, P21695); Phosphatidylglycerophosphatase and protein-tyrosine phosphatase 1 (PTPMT1, Q8WUK0); 1-acyl-sn-glycerol-3-phosphate acyltransferase epsilon (AGPAT5, Q9NUQ2)

Metabolites:
CDP-DG(i-12:0/i-15:0); CDP-DG(i-24:0/i-19:0); CL(i-12:0/i-15:0/i-24:0/i-19:0); Coenzyme A; Cytidine monophosphate; Cytidine triphosphate; Dihydroxyacetone phosphate; Glycerol 3-phosphate; Hydrogen Ion; Isododecanoyl-CoA; Isopentadecanoyl-CoA; LPA(i-12:0/0:0); NAD; NADH; PA(i-12:0/i-15:0); PG(i-12:0/i-15:0); PGP(i-12:0/i-15:0); Phosphate; Pyrophosphate; Water

References:
PMID 16678169, PMID 21173190, PMID 22409430, PMID 18238778, PMID 16460752, PMID 24549054, PMID 7772607, PMID 14702039, PMID 17974005